AGORA2 Staphylococcus aureus M1248: Fructose and mannose metabolism
Organism: Staphylococcus aureus M1248
6 reactions and 6 genes.

- D-Fructose 1-phosphate <=> Dihydroxyacetone phosphate + D-Glyceraldehyde in the cytosol. D-Fructose 1-Phosphate D-Glyceraldehyde-3-Phosphate-Lyase (EC 4.1.2.13), encoded by U7C_RS14335.
- ATP + D-Mannose => ADP + proton + D-Mannose 6-phosphate in the cytosol. Hexokinase (D-Mannose:ATP) (EC 2.7.1.1, 2.7.1.7), no gene assigned.
- D-Mannose 6-phosphate <=> D-Fructose 6-phosphate in the cytosol. Mannose-6-Phosphate Isomerase (EC 5.3.1.8), encoded by U7C_RS16865 or U7C_RS14425.
- D-Mannitol 1-phosphate + Nicotinamide adenine dinucleotide <=> D-Fructose 6-phosphate + proton + Nicotinamide adenine dinucleotide - reduced in the cytosol. mannitol-1-phosphate 5-dehydrogenase (EC 1.1.1.17), encoded by U7C_RS14480.
- D-Mannose 1-phosphate <=> D-Mannose 6-phosphate in the cytosol. Phosphomannomutase (EC 5.4.2.8), encoded by U7C_RS16115.
- ATP + D-Fructose => ADP + D-Fructose 6-phosphate + proton in the cytosol. Hexokinase (D-Fructose:ATP) (EC 2.7.1.1, 2.7.1.4), encoded by U7C_RS13895.